De Novo Triacylglycerol Biosynthesis TG(21:0/16:0/14:0) (SMP0026330, PW027205)

Organism: Homo sapiens
Category: Metabolic

Description:
A triglyceride (TG, triacylglycerol, TAG, or triacylglyceride) is an ester derived from glycerol and three fatty acids. Triglycerides are the main constituents of body fat in humans and other animals, as well as vegetable fat. They are also present in the blood to enable the bidirectional transference of adipose fat and blood glucose from the liver, and are a major component of human skin oils. (Wikipedia) De novo biosynthesis of triglycerides is also known as the phosphatidic acid pathway, and it is mainly associated with the liver and adipose tissue. All membrane-localized enzymes are coloured dark green in the image. First, dihydroxyacetone phosphate (or glycerone phosphate) from glycolysis is used by the cytosolic enzyme glycerol-3-phosphate dehydrogenase [NAD(+)] to synthesize sn-glycerol 3-phosphate. Second, the mitochondrial outer membrane enzyme glycerol-3-phosphate acyltransferase esterifies an acyl-group to the sn-1 position of sn-glycerol 3-phosphate to form 1-acyl-sn-glycerol 3-phosphate (lysophosphatidic acid or LPA). The next three steps are localized to the endoplasmic reticulum membrane. The enzyme 1-acyl-sn-glycerol-3-phosphate acyltransferase converts LPA into phosphatidic acid (1,2-diacyl-sn-glycerol 3-phosphate) by esterifying an acyl-group to the sn-2 position of the glycerol backbone. Next, magnesium-dependent phosphatidate phosphatase catalyzes the conversion of phosphatidic acid into diacylglycerol. Last, the enzyme diacylglycerol O-acyltransferase synthesizes triacylglycerol from diacylglycerol and a fatty acyl-CoA.

Proteins:
Glycerol-3-phosphate acyltransferase 1, mitochondrial (GPAM, Q9HCL2); Glycerol-3-phosphate dehydrogenase [NAD(+)], cytoplasmic (GPD1, P21695); 1-acyl-sn-glycerol-3-phosphate acyltransferase alpha (AGPAT1, Q99943); Diacylglycerol O-acyltransferase 1 (DGAT1, O75907); Phosphatidate phosphatase LPIN1 (LPIN1, Q14693)

Metabolites:
Coenzyme A; DG(21:0/16:0/0:0); Dihydroxyacetone phosphate; Glycerol 3-phosphate; Heneicosanoyl-CoA; Hydrogen Ion; LPA(21:0/0:0); NAD; NADH; PA(21:0/16:0); Palmityl-CoA; Phosphate; TG(21:0/16:0/14:0); Tetradecanoyl-CoA; Water

Reactions:
1. NADH + Dihydroxyacetone phosphate + Hydrogen Ion => NAD + Glycerol 3-phosphate; enzyme: Glycerol-3-phosphate dehydrogenase [NAD(+)], cytoplasmic (GPD1)
2. Heneicosanoyl-CoA + Glycerol 3-phosphate => Coenzyme A + LPA(21:0/0:0); enzyme: Glycerol-3-phosphate acyltransferase 1, mitochondrial (GPAM)
3. LPA(21:0/0:0) + Palmityl-CoA => Coenzyme A + PA(21:0/16:0); enzyme: 1-acyl-sn-glycerol-3-phosphate acyltransferase alpha (AGPAT1)
4. Water + PA(21:0/16:0) => DG(21:0/16:0/0:0) + Phosphate; enzyme: Phosphatidate phosphatase LPIN1 (LPIN1)
5. DG(21:0/16:0/0:0) + Tetradecanoyl-CoA => Coenzyme A + TG(21:0/16:0/14:0); enzyme: Diacylglycerol O-acyltransferase 1 (DGAT1)

Linked pathways:
Glycolysis via Dihydroxyacetone phosphate

References:
PMID 18238778, PMID 21873652, PMID 16214399, PMID 8944226, PMID 24549054, PMID 7772607, PMID 14702039, PMID 17974005